1261067.4 (emmamglass/Gardnerella_Pangenome): D-Glutamine and D-glutamate metabolism
Organism: Gardnerella vaginalis JCP8151A
3 reactions and 5 genes.
The model file names no subsystems; reactions are grouped by the subsystem or pathway that their identifiers have in BiGG, VMH, KEGG or MetaCyc, so a group may be only a fragment of its pathway.
The model names genes by KEGG entries, such as ndk:I601_2734. These are probably homologs, not this organism's own genes.

1. UDP-N-acetylmuramate:L-alanine ligase (ADP-forming), EC 6.3.2.8
   UDP-MurNAc + ATP + L-Alanine → ADP + Phosphate + H+ + UDP-N-acetylmuramoyl-L-alanine  (cytosol)
   Genes: ndk:I601_2734 or gvg:HMPREF0421_20475

2. UDP-N-acetylmuramoyl-L-alanine:D-glutamate ligase(ADP-forming), EC 6.3.2.9
   UDP-N-acetylmuramoyl-L-alanine + D-Glutamate + ATP → UDP-N-acetylmuramoyl-L-alanyl-D-glutamate + ADP + Phosphate + H+  (cytosol)
   Genes: gvg:HMPREF0421_20472 or jli:EXU32_08840

3. Glutamate Racemase, EC 5.1.1.3
   L-Glutamate ⇌ D-Glutamate  (cytosol)
   Genes: gvg:HMPREF0421_20490